Transport, Inner Membrane in an organism or community that the file does not name (part 2 of 2)
Subsystem of SRR9221957.asm1 (Gibbons-Lab/2021_microbiome_course_data), a genome-scale metabolic model of an organism or community that the file does not name. It holds 183 reactions and 120 genes.
The model file names no subsystems; reactions are grouped by the subsystem or pathway that their identifiers have in BiGG, VMH, KEGG or MetaCyc, so a group may be only a fragment of its pathway.

96. D-methionine transport via ABC system (periplasm)
   ATP [cytosol] + H2O [cytosol] + D-Methionine [periplasm] → ADP [cytosol] + H+ [cytosol] + D-Methionine [cytosol] + Phosphate [cytosol]
   Genes: (k79_102_21 and k79_102_22) or (k79_102_20 and k79_102_21 and k79_102_22) or (k79_102_20 and k79_102_21 and k79_68_44) or (k79_68_42 and k79_68_43 and k79_68_44)
   Rhea 29767, 29768; MetaNetX MNXR101472

97. Nitrogen exchange, diffusion (periplasm)
   Nitrogen [periplasm] ⇌ Nitrogen [cytosol]
   MetaNetX MNXR101799

98. Ammonia transport out via proton antiport
   H+ [periplasm] + Ammonium [cytosol] → H+ [cytosol] + Ammonium [periplasm]
   Genes: k79_122_28

99. NMN permease (periplasm)
   NMN [periplasm] → NMN [cytosol]
   Genes: k79_68_2
   Rhea 28482, 28483; MetaNetX MNXR101972

100. Nitrate transport via ABC system (periplasm), EC 3.6.3.26
   ATP [cytosol] + H2O [cytosol] + Nitrate [periplasm] → ADP [cytosol] + H+ [cytosol] + Nitrate [cytosol] + Phosphate [cytosol]
   Genes: k79_56_38 or k79_57_13 or (k79_56_38 and k79_57_13) or (k79_57_13 and k79_57_14) or (k79_56_38 and k79_57_13 and k79_57_14)
   Rhea 13181, 13182; MetaNetX MNXR101991

101. Ornithine transport via ABC system (periplasm), EC 3.6.3.21
   ATP [cytosol] + H2O [cytosol] + Ornithine [periplasm] → ADP [cytosol] + H+ [cytosol] + Ornithine [cytosol] + Phosphate [cytosol]
   Genes: k79_102_22 or k79_150_10 or (k79_132_19 and k79_150_10) or (k79_150_10 and k79_35_5) or (k79_132_17 and k79_150_10 and k79_43_9)
   Rhea 29883, 29884; MetaNetX MNXR102222

102. Phosphatidate transport via ABC system (n-C12:0, periplasm)
   ATP [cytosol] + H2O [cytosol] + 1,2-didodecanoyl-sn-glycerol 3-phosphate [cytosol] → ADP [cytosol] + H+ [cytosol] + 1,2-didodecanoyl-sn-glycerol 3-phosphate [periplasm] + Phosphate [cytosol]
   Genes: k79_90_11
   MetaNetX MNXR102304

103. Phosphatidate transport via ABC system (n-C14:0, periplasm)
   ATP [cytosol] + H2O [cytosol] + 1,2-ditetradecanoyl-sn-glycerol 3-phosphate [cytosol] → ADP [cytosol] + H+ [cytosol] + 1,2-ditetradecanoyl-sn-glycerol 3-phosphate [periplasm] + Phosphate [cytosol]
   Genes: k79_90_11
   MetaNetX MNXR102305

104. Phosphatidate transport via ABC system (n-C14:1, periplasm)
   ATP [cytosol] + H2O [cytosol] + 1,2-ditetradec-7-enoyl-sn-glycerol 3-phosphate [cytosol] → ADP [cytosol] + H+ [cytosol] + 1,2-ditetradec-7-enoyl-sn-glycerol 3-phosphate [periplasm] + Phosphate [cytosol]
   Genes: k79_90_11
   MetaNetX MNXR102306

105. Phosphatidate transport via ABC system (n-C16:0, periplasm)
   ATP [cytosol] + H2O [cytosol] + 1,2-dihexadecanoyl-sn-glycerol 3-phosphate [cytosol] → ADP [cytosol] + H+ [cytosol] + 1,2-dihexadecanoyl-sn-glycerol 3-phosphate [periplasm] + Phosphate [cytosol]
   Genes: k79_90_11
   MetaNetX MNXR102307

106. Phosphatidate transport via ABC system (n-C16:1, periplasm)
   ATP [cytosol] + H2O [cytosol] + 1,2-dihexadec-9-enoyl-sn-glycerol 3-phosphate [cytosol] → ADP [cytosol] + H+ [cytosol] + 1,2-dihexadec-9-enoyl-sn-glycerol 3-phosphate [periplasm] + Phosphate [cytosol]
   Genes: k79_90_11
   MetaNetX MNXR102308

107. Phosphatidate transport via ABC system (n-C18:0, periplasm)
   ATP [cytosol] + H2O [cytosol] + 1,2-dioctadecanoyl-sn-glycerol 3-phosphate [cytosol] → ADP [cytosol] + H+ [cytosol] + 1,2-dioctadecanoyl-sn-glycerol 3-phosphate [periplasm] + Phosphate [cytosol]
   Genes: k79_90_11
   MetaNetX MNXR102309

108. Phosphatidate transport via ABC system (n-C18:1, periplasm)
   ATP [cytosol] + H2O [cytosol] + 1,2-dioctadec-11-enoyl-sn-glycerol 3-phosphate [cytosol] → ADP [cytosol] + H+ [cytosol] + 1,2-dioctadec-11-enoyl-sn-glycerol 3-phosphate [periplasm] + Phosphate [cytosol]
   Genes: k79_90_11
   MetaNetX MNXR102310

109. Phosphatidylethanolamine transport via ABC system (n-C12:0, periplasm)
   ATP [cytosol] + H2O [cytosol] + Phosphatidylethanolamine (didodecanoyl, n-C12:0) [cytosol] → ADP [cytosol] + H+ [cytosol] + Phosphatidylethanolamine (didodecanoyl, n-C12:0) [periplasm] + Phosphate [cytosol]
   Genes: k79_90_11
   MetaNetX MNXR102441

110. Phosphatidylethanolamine transport via ABC system (n-C14:1, periplasm)
   ATP [cytosol] + H2O [cytosol] + Phosphatidylethanolamine (ditetradec-7-enoyl, n-C14:1) [cytosol] → ADP [cytosol] + H+ [cytosol] + Phosphatidylethanolamine (ditetradec-7-enoyl, n-C14:1) [periplasm] + Phosphate [cytosol]
   Genes: k79_90_11
   MetaNetX MNXR102443

111. Phosphatidylethanolamine transport via ABC system (n-C16:1, periplasm)
   ATP [cytosol] + H2O [cytosol] + Phosphatidylethanolamine (dihexadec-9enoyl, n-C16:1) [cytosol] → ADP [cytosol] + H+ [cytosol] + Phosphatidylethanolamine (dihexadec-9enoyl, n-C16:1) [periplasm] + Phosphate [cytosol]
   Genes: k79_90_11
   MetaNetX MNXR102445

112. Phosphatidylglycerol transport via ABC system (n-C12:0, periplasm)
   ATP [cytosol] + H2O [cytosol] + Phosphatidylglycerol (didodecanoyl, n-C12:0) [cytosol] → ADP [cytosol] + H+ [cytosol] + Phosphatidylglycerol (didodecanoyl, n-C12:0) [periplasm] + Phosphate [cytosol]
   Genes: k79_90_11
   MetaNetX MNXR102516

113. Phosphatidylglycerol transport via ABC system (n-C14:0, periplasm)
   ATP [cytosol] + H2O [cytosol] + Phosphatidylglycerol (ditetradecanoyl, n-C14:0) [cytosol] → ADP [cytosol] + H+ [cytosol] + Phosphatidylglycerol (ditetradecanoyl, n-C14:0) [periplasm] + Phosphate [cytosol]
   Genes: k79_90_11
   MetaNetX MNXR102517

114. Phosphatidylglycerol transport via ABC system (n-C14:1, periplasm)
   ATP [cytosol] + H2O [cytosol] + Phosphatidylglycerol (ditetradec-7-enoyl, n-C14:1) [cytosol] → ADP [cytosol] + H+ [cytosol] + Phosphatidylglycerol (ditetradec-7-enoyl, n-C14:1) [periplasm] + Phosphate [cytosol]
   Genes: k79_90_11
   MetaNetX MNXR102518

115. Phosphatidylglycerol transport via ABC system (n-C16:0, periplasm)
   ATP [cytosol] + H2O [cytosol] + Phosphatidylglycerol (dihexadecanoyl, n-C16:0) [cytosol] → ADP [cytosol] + H+ [cytosol] + Phosphatidylglycerol (dihexadecanoyl, n-C16:0) [periplasm] + Phosphate [cytosol]
   Genes: k79_90_11
   MetaNetX MNXR102519

116. Phosphatidylglycerol transport via ABC system (n-C16:1, periplasm)
   ATP [cytosol] + H2O [cytosol] + Phosphatidylglycerol (dihexadec-9-enoyl, n-C16:1) [cytosol] → ADP [cytosol] + H+ [cytosol] + Phosphatidylglycerol (dihexadec-9-enoyl, n-C16:1) [periplasm] + Phosphate [cytosol]
   Genes: k79_90_11
   MetaNetX MNXR102520

117. Phosphatidylglycerol transport via ABC system (n-C18:0, periplasm)
   ATP [cytosol] + H2O [cytosol] + Phosphatidylglycerol (dioctadecanoyl, n-C18:0) [cytosol] → ADP [cytosol] + H+ [cytosol] + Phosphatidylglycerol (dioctadecanoyl, n-C18:0) [periplasm] + Phosphate [cytosol]
   Genes: k79_90_11
   MetaNetX MNXR102521

118. Phosphatidylglycerol transport via ABC system (n-C18:1, periplasm)
   ATP [cytosol] + H2O [cytosol] + Phosphatidylglycerol (dioctadec-11-enoyl, n-C18:1) [cytosol] → ADP [cytosol] + H+ [cytosol] + Phosphatidylglycerol (dioctadec-11-enoyl, n-C18:1) [periplasm] + Phosphate [cytosol]
   Genes: k79_90_11
   MetaNetX MNXR102524

119. Phosphatidylglycerophosphate transport via ABC system (n-C12:0, periplasm)
   ATP [cytosol] + H2O [cytosol] + Phosphatidylglycerophosphate (didodecanoyl, n-C12:0) [cytosol] → ADP [cytosol] + H+ [cytosol] + Phosphatidylglycerophosphate (didodecanoyl, n-C12:0) [periplasm] + Phosphate [cytosol]
   Genes: k79_90_11
   MetaNetX MNXR102550

120. Phosphatidylglycerophosphate transport via ABC system (n-C14:0, periplasm)
   ATP [cytosol] + H2O [cytosol] + Phosphatidylglycerophosphate (ditetradecanoyl, n-C14:0) [cytosol] → ADP [cytosol] + H+ [cytosol] + Phosphatidylglycerophosphate (ditetradecanoyl, n-C14:0) [periplasm] + Phosphate [cytosol]
   Genes: k79_90_11
   MetaNetX MNXR102551

121. Phosphatidylglycerophosphate transport via ABC system (n-C14:1, periplasm)
   ATP [cytosol] + H2O [cytosol] + Phosphatidylglycerophosphate (ditetradec-7-enoyl, n-C14:1) [cytosol] → ADP [cytosol] + H+ [cytosol] + Phosphatidylglycerophosphate (ditetradec-7-enoyl, n-C14:1) [periplasm] + Phosphate [cytosol]
   Genes: k79_90_11
   MetaNetX MNXR102552

122. Phosphatidylglycerophosphate transport via ABC system (n-C16:0, periplasm)
   ATP [cytosol] + H2O [cytosol] + Phosphatidylglycerophosphate (dihexadecanoyl, n-C16:0) [cytosol] → ADP [cytosol] + H+ [cytosol] + Phosphatidylglycerophosphate (dihexadecanoyl, n-C16:0) [periplasm] + Phosphate [cytosol]
   Genes: k79_90_11
   MetaNetX MNXR102553

123. Phosphatidylglycerophosphate transport via ABC system (n-C16:1, periplasm)
   ATP [cytosol] + H2O [cytosol] + Phosphatidylglycerophosphate (dihexadec-9-enoyl, n-C16:1) [cytosol] → ADP [cytosol] + H+ [cytosol] + Phosphatidylglycerophosphate (dihexadec-9-enoyl, n-C16:1) [periplasm] + Phosphate [cytosol]
   Genes: k79_90_11
   MetaNetX MNXR102554

124. Phosphatidylglycerophosphate transport via ABC system (n-C18:0, periplasm)
   ATP [cytosol] + H2O [cytosol] + Phosphatidylglycerophosphate (dioctadecanoyl, n-C18:0) [cytosol] → ADP [cytosol] + H+ [cytosol] + Phosphatidylglycerophosphate (dioctadecanoyl, n-C18:0) [periplasm] + Phosphate [cytosol]
   Genes: k79_90_11
   MetaNetX MNXR102555

125. Phosphatidylglycerophosphate transport via ABC system (n-C18:1, periplasm)
   ATP [cytosol] + H2O [cytosol] + Phosphatidylglycerophosphate (dioctadec-11-enoyl, n-C18:1) [cytosol] → ADP [cytosol] + H+ [cytosol] + Phosphatidylglycerophosphate (dioctadec-11-enoyl, n-C18:1) [periplasm] + Phosphate [cytosol]
   Genes: k79_90_11
   MetaNetX MNXR102558

126. Phosphate transport in via three Na+ symporter (periplasm)
   3 Sodium [periplasm] + Phosphate [periplasm] → 3 Sodium [cytosol] + Phosphate [cytosol]
   Genes: k79_21_30
   MetaNetX MNXR102874

127. L-Prolinylglycine (Pro-Gly) transport via ABC system (periplasm)
   ATP [cytosol] + H2O [cytosol] + L-Prolinylglycine [periplasm] → ADP [cytosol] + H+ [cytosol] + Phosphate [cytosol] + L-Prolinylglycine [cytosol]
   Genes: (k79_59_17 and k79_59_18 and k79_59_19 and k79_59_20) or (k79_34_12 and k79_59_17 and k79_59_18 and k79_59_19 and k79_59_20) or (k79_59_17 and k79_59_18 and k79_59_19 and k79_59_20 and k79_59_21) or (k79_59_17 and k79_59_18 and k79_59_19 and k79_59_20 and k79_63_43)
   MetaNetX MNXR103190

128. L-proline transport via ABC system (periplasm)
   ATP [cytosol] + H2O [cytosol] + L-Proline [periplasm] → ADP [cytosol] + H+ [cytosol] + Phosphate [cytosol] + L-Proline [cytosol]
   Genes: k79_56_38 or k79_68_31 or k79_68_44 or k79_70_38 or (k79_150_11 and k79_35_6)
   Rhea 29815, 29816; MetaNetX MNXR103210

129. Pseudouridine transport via permease
   Pseudouridine [periplasm] → Pseudouridine [cytosol]
   Genes: k79_24_21

130. Putrescine transport via ABC system (periplasm), EC 3.6.3.31
   ATP [cytosol] + H2O [cytosol] + Putrescine [periplasm] → ADP [cytosol] + H+ [cytosol] + Phosphate [cytosol] + Putrescine [cytosol]
   Genes: k79_99_11 or k79_99_9 or (k79_84_22 and k79_99_11) or (k79_130_31 and k79_84_23 and k79_99_10) or (k79_99_10 and k79_99_11 and k79_99_9) or (k79_84_25 and k79_99_10 and k79_99_11 and k79_99_9) or (k79_99_10 and k79_99_11 and k79_99_8 and k79_99_9)
   Rhea 29995, 29996; MetaNetX MNXR103338

131. D-ribose transport via ABC system (periplasm), EC 3.6.3.17
   ATP [cytosol] + H2O [cytosol] + D-Ribose [periplasm] → ADP [cytosol] + H+ [cytosol] + Phosphate [cytosol] + D-Ribose [cytosol]
   Genes: k79_26_34 or k79_56_11
   Rhea 29903, 29904; MetaNetX MNXR104034

132. Salmochelin S4 transport via ABC system periplasm
   ATP [cytosol] + H2O [cytosol] + Salmochelin-S4 [cytosol] → ADP [cytosol] + H+ [cytosol] + Phosphate [cytosol] + Salmochelin-S4 [periplasm]
   Genes: k79_66_16 or k79_90_11
   MetaNetX MNXR104260

133. Sulfite transport via ABC system (periplasm)
   ATP [cytosol] + H2O [cytosol] + Sulfite [periplasm] → ADP [cytosol] + H+ [cytosol] + Phosphate [cytosol] + Sulfite [cytosol]
   Genes: k79_130_31 or (k79_133_46 and k79_57_13)
   MetaNetX MNXR104458

134. Sucrose transport via PEP:Pyr  (periplasm)
   Phosphoenolpyruvate [cytosol] + Sucrose [periplasm] → Pyruvate [cytosol] + Sucrose 6-phosphate [cytosol]
   Genes: k79_102_5 or (k79_130_20 and k79_130_22) or (k79_129_33 and k79_130_20 and k79_130_22)
   MetaNetX MNXR104643

135. D Tagatose transport via PEPPyr PTS periplasm
   Phosphoenolpyruvate [cytosol] + D-Tagatose [periplasm] → Pyruvate [cytosol] + D-Tagatose-1-phosphate [cytosol]
   Genes: k79_130_22 and k79_162_30
   MetaNetX MNXR104711

136. Thymidine transport in via proton symport (periplasm)
   H+ [periplasm] + Thymidine [periplasm] → H+ [cytosol] + Thymidine [cytosol]
   Genes: k79_24_21
   Rhea 29955, 29956; MetaNetX MNXR104818

137. L-threonine transport via ABC system (periplasm)
   ATP [cytosol] + H2O [cytosol] + L-Threonine [periplasm] → ADP [cytosol] + H+ [cytosol] + Phosphate [cytosol] + L-Threonine [cytosol]
   Genes: k79_136_9 or k79_66_21 or k79_70_38
   MetaNetX MNXR104849

138. Trinitrotoluene transport via diffusion  periplasm to cytosol  irreversible
   2 4 6 Trinitrotoluene [periplasm] → 2 4 6 Trinitrotoluene [cytosol]

139. Trehalose transport via PEP:Pyr PTS (periplasm), EC 2.7.1.69
   Phosphoenolpyruvate [cytosol] + Trehalose [periplasm] → Pyruvate [cytosol] + Alpha,alpha'-Trehalose 6-phosphate [cytosol]
   Genes: (k79_130_20 and k79_130_22) or (k79_130_20 and k79_70_27) or (k79_130_20 and k79_130_22 and k79_70_27)
   MetaNetX MNXR104931

140. Uric acid transporter
   H+ [periplasm] + Urate [periplasm] → H+ [cytosol] + Urate [cytosol]
   Genes: k79_122_54

141. Urea transport via facilitate diffusion (periplasm)
   Urea [periplasm] ⇌ Urea [cytosol]
   Rhea 32799, 32800; MetaNetX MNXR105156

142. Uridine transport in via proton symport (periplasm)
   H+ [periplasm] + Uridine [periplasm] → H+ [cytosol] + Uridine [cytosol]
   Rhea 29951, 29952; MetaNetX MNXR105166

143. Xanthine transport in via proton symport (periplasm)
   H+ [periplasm] + Xanthine [periplasm] → H+ [cytosol] + Xanthine [cytosol]
   Genes: k79_122_54 or k79_57_47
   Rhea 29663, 29664; MetaNetX MNXR105227

144. D-xylose transport via ABC system (periplasm)
   ATP [cytosol] + H2O [cytosol] + D-Xylose [periplasm] → ADP [cytosol] + H+ [cytosol] + Phosphate [cytosol] + D-Xylose [cytosol]
   Genes: k79_26_34
   Rhea 29899, 29900; MetaNetX MNXR105268

145. D-xylose transport in via proton symport (periplasm)
   H+ [periplasm] + D-Xylose [periplasm] → H+ [cytosol] + D-Xylose [cytosol]
   Genes: k79_156_38
   Rhea 28959, 28960; MetaNetX MNXR105271

146. Cadmium (Cd+2) transport out via proton antiport (periplasm)
   Cadmium [cytosol] + H+ [periplasm] + Potassium [periplasm] → Cadmium [periplasm] + H+ [cytosol] + Potassium [cytosol]
   Genes: k79_24_7
   MetaNetX MNXR96498

147. Ammonium transport out via K+ antiport (periplasm)
   Potassium [cytosol] + Ammonium [periplasm] → Potassium [periplasm] + Ammonium [cytosol]
   Genes: k79_66_26
   MetaNetX MNXR101952

148. Cobalt transport out via proton antiporter (periplasm)
   Co2+ [cytosol] + H+ [periplasm] + Potassium [periplasm] → Co2+ [periplasm] + H+ [cytosol] + Potassium [cytosol]
   Genes: k79_24_7
   MetaNetX MNXR96822

149. Iron(II) transport out via antiport (periplasm)
   Fe2+ [cytosol] + H+ [periplasm] + Potassium [periplasm] → Fe2+ [periplasm] + H+ [cytosol] + Potassium [cytosol]
   Genes: k79_24_7
   MetaNetX MNXR99507

150. Iron (II) transport via ABC system (GTP) (periplasm)
   Fe2+ [periplasm] + GTP [cytosol] + H2O [cytosol] → Fe2+ [cytosol] + GDP [cytosol] + H+ [cytosol] + Phosphate [cytosol]
   Genes: k79_112_9 or k79_20_23
   MetaNetX MNXR99502

151. Nickel transport out via antiport (periplasm)
   H+ [periplasm] + Potassium [periplasm] + Nickel [cytosol] → H+ [cytosol] + Potassium [cytosol] + Nickel [periplasm]
   Genes: k79_24_7
   MetaNetX MNXR101957

152. Zinc transport out via antiport (periplasm)
   H+ [periplasm] + Potassium [periplasm] + Zinc [cytosol] → H+ [cytosol] + Potassium [cytosol] + Zinc [periplasm]
   Genes: k79_24_7
   MetaNetX MNXR105279

153. D-carnitine transport via ABC system (periplasm)
   ATP [cytosol] + D-Carnitine [periplasm] + H2O [cytosol] → ADP [cytosol] + D-Carnitine [cytosol] + H+ [cytosol] + Phosphate [cytosol]
   Genes: k79_68_44 or k79_70_38
   MetaNetX MNXR96902

154. L-carnitine/D-carnitine antiporter (periplasm)
   D-Carnitine [cytosol] + L-Carnitine [periplasm] → D-Carnitine [periplasm] + L-Carnitine [cytosol]
   MetaNetX MNXR96909

155. Chromate transport via ABC system (periplasm)
   ATP [cytosol] + Chromate [periplasm] + H2O [cytosol] → ADP [cytosol] + Chromate [cytosol] + H+ [cytosol] + Phosphate [cytosol]
   Genes: k79_130_31 or (k79_133_46 and k79_57_13)
   MetaNetX MNXR96912

156. Chromate transport out via proton antiport (cytoplasm to periplasm)
   Chromate [cytosol] + H+ [periplasm] → Chromate [periplasm] + H+ [cytosol]
   Genes: k79_158_3
   MetaNetX MNXR96913

157. L-cysteine export via ABC system (cytoplasm to periplasm), EC 3.6.3.21
   ATP [cytosol] + L-Cysteine [cytosol] + H2O [cytosol] → ADP [cytosol] + L-Cysteine [periplasm] + H+ [cytosol] + Phosphate [cytosol]
   Genes: (k79_133_96 and k79_43_39) or (k79_133_96 and k79_66_15) or (k79_133_96 and k79_90_10)
   Rhea 29783, 29784; MetaNetX MNXR97026

158. L-cysteine uptake via ABC system (periplasm), EC 3.6.3.21
   ATP [cytosol] + L-Cysteine [periplasm] + H2O [cytosol] → ADP [cytosol] + L-Cysteine [cytosol] + H+ [cytosol] + Phosphate [cytosol]
   Genes: (k79_132_17 and k79_35_6 and k79_43_9) or (k79_132_17 and k79_43_10 and k79_43_9)
   Rhea 29783, 29784; MetaNetX MNXR97025

159. Formate transport via proton symport (uptake only, periplasm)
   Formate [periplasm] + H+ [periplasm] → Formate [cytosol] + H+ [cytosol]
   Genes: k79_113_23
   MetaNetX MNXR99621

160. Formate transport via diffusion (cytoplasm to periplasm)
   Formate [cytosol] → Formate [periplasm]
   Genes: k79_113_23
   Rhea 29679, 29680; MetaNetX MNXR99620

161. Glycine betaine transport via ABC system (periplasm)
   ATP [cytosol] + Glycine betaine [periplasm] + H2O [cytosol] → ADP [cytosol] + Glycine betaine [cytosol] + H+ [cytosol] + Phosphate [cytosol]
   Genes: k79_24_16 or k79_56_38 or k79_63_59 or k79_68_44 or (k79_122_9 and k79_63_10)
   Rhea 32783, 32784; MetaNetX MNXR100314

162. Glycine betaine transport via proton antiport (periplasm)
   Glycine betaine [cytosol] + H+ [periplasm] → Glycine betaine [periplasm] + H+ [cytosol]

163. Glutathione export via ABC system (cytoplasm to periplasm)
   ATP [cytosol] + Reduced glutathione [cytosol] + H2O [cytosol] → ADP [cytosol] + Reduced glutathione [periplasm] + H+ [cytosol] + Phosphate [cytosol]
   Genes: k79_90_11 or (k79_133_96 and k79_43_39) or (k79_133_96 and k79_66_15) or (k79_133_96 and k79_90_10)
   Rhea 29787, 29788; MetaNetX MNXR100447

164. Reduced glutathione via ABC system (periplasm)
   ATP [cytosol] + Reduced glutathione [periplasm] + H2O [cytosol] → ADP [cytosol] + Reduced glutathione [cytosol] + H+ [cytosol] + Phosphate [cytosol]
   Genes: (k79_14_25 and k79_59_20 and k79_59_21 and k79_63_41) or (k79_34_12 and k79_59_20 and k79_63_39 and k79_63_41) or (k79_59_20 and k79_59_21 and k79_63_39 and k79_63_41)
   Rhea 29787, 29788; MetaNetX MNXR100448

165. L-isoleucine transport via ABC system (periplasm)
   ATP [cytosol] + H2O [cytosol] + L-Isoleucine [periplasm] → ADP [cytosol] + H+ [cytosol] + L-Isoleucine [cytosol] + Phosphate [cytosol]
   Genes: k79_136_9 or k79_30_28 or k79_66_21 or k79_70_38 or (k79_150_11 and k79_35_6)
   Rhea 29819, 29820; MetaNetX MNXR100821

166. L-isoleucine transport out via proton antiport (periplasm)
   H+ [periplasm] + L-Isoleucine [cytosol] → H+ [cytosol] + L-Isoleucine [periplasm]
   Genes: k79_133_100

167. L-isoleucine reversible transport via proton symport (periplasm)
   H+ [periplasm] + L-Isoleucine [periplasm] → H+ [cytosol] + L-Isoleucine [cytosol]
   Genes: k79_24_49
   MetaNetX MNXR100822

168. L-leucine transport via ABC system (periplasm)
   ATP [cytosol] + H2O [cytosol] + L-Leucine [periplasm] → ADP [cytosol] + H+ [cytosol] + L-Leucine [cytosol] + Phosphate [cytosol]
   Genes: k79_136_9 or k79_30_28 or k79_66_21 or k79_68_31 or k79_70_38 or (k79_150_11 and k79_35_6)
   Rhea 29807, 29808; MetaNetX MNXR101054

169. L-leucine transport out via proton antiport (periplasm)
   H+ [periplasm] + L-Leucine [cytosol] → H+ [cytosol] + L-Leucine [periplasm]
   Genes: k79_133_100

170. L-leucine reversible transport via proton symport (periplasm)
   H+ [periplasm] + L-Leucine [periplasm] → H+ [cytosol] + L-Leucine [cytosol]
   Genes: k79_24_49
   MetaNetX MNXR101055

171. L-methionine transport via ABC system (periplasm)
   ATP [cytosol] + H2O [cytosol] + L-Methionine [periplasm] → ADP [cytosol] + H+ [cytosol] + L-Methionine [cytosol] + Phosphate [cytosol]
   Genes: (k79_102_21 and k79_102_22) or (k79_150_11 and k79_35_6) or (k79_102_20 and k79_102_21 and k79_102_22) or (k79_102_20 and k79_102_21 and k79_68_44) or (k79_68_42 and k79_68_43 and k79_68_44)
   Rhea 29779, 29780; MetaNetX MNXR101489

172. L-methionine tranport out via proton antiport (periplasm)
   H+ [periplasm] + L-Methionine [cytosol] → H+ [cytosol] + L-Methionine [periplasm]
   Genes: k79_133_100

173. Manganese transport in via permease (no H+)
   Manganese [cytosol] → Manganese [periplasm]
   Genes: k79_134_17

174. Manganese (Mn+2) transport in via proton symport (periplasm)
   H+ [periplasm] + Manganese [periplasm] → H+ [cytosol] + Manganese [cytosol]
   Genes: k79_70_14
   Rhea 29007, 29008; MetaNetX MNXR101681

175. Protoheme transport via ABC system  periplasm to cytosol
   ATP [cytosol] + H2O [cytosol] + Protoheme [periplasm] → ADP [cytosol] + H+ [cytosol] + Protoheme [cytosol] + Phosphate [cytosol]
   Genes: k79_119_9

176. Protoheme transport via ABC system (periplasm), EC 3.6.3.41
   ATP [cytosol] + H2O [cytosol] + Protoheme [cytosol] → ADP [cytosol] + H+ [cytosol] + Protoheme [periplasm] + Phosphate [cytosol]
   Rhea 19261, 19262; MetaNetX MNXR102624

177. Spermidine transport via ABC system (periplasm), EC 3.6.3.31
   ATP [cytosol] + H2O [cytosol] + Spermidine [periplasm] → ADP [cytosol] + H+ [cytosol] + Phosphate [cytosol] + Spermidine [cytosol]
   Genes: k79_99_9 or (k79_84_22 and k79_99_11) or (k79_130_31 and k79_84_23 and k79_99_10) or (k79_99_10 and k79_99_11 and k79_99_8 and k79_99_9)
   Rhea 29999, 30000; MetaNetX MNXR104494

178. Spermidine transport out via proton antiport (periplasm)
   H+ [periplasm] + Spermidine [cytosol] → H+ [cytosol] + Spermidine [periplasm]
   Rhea 28735, 28736; MetaNetX MNXR104497

179. Uracil transport in via proton symport (periplasm)
   H+ [periplasm] + Uracil [periplasm] → H+ [cytosol] + Uracil [cytosol]
   Genes: k79_122_54 or k79_57_47
   Rhea 29239, 29240; MetaNetX MNXR105148

180. Uracil export via facillitated diffusion (periplasm)
   Uracil [cytosol] → Uracil [periplasm]

181. L-valine transport via ABC system (periplasm)
   ATP [cytosol] + H2O [cytosol] + L-Valine [periplasm] → ADP [cytosol] + H+ [cytosol] + Phosphate [cytosol] + L-Valine [cytosol]
   Genes: k79_136_9 or k79_30_28 or k79_66_21 or k79_70_38 or (k79_150_11 and k79_35_6)
   Rhea 29803, 29804; MetaNetX MNXR105187

182. L-valine transport out via proton antiport (periplasm)
   H+ [periplasm] + L-Valine [cytosol] → H+ [cytosol] + L-Valine [periplasm]
   Genes: k79_133_100

183. L-valine reversible transport via proton symport (periplasm)
   H+ [periplasm] + L-Valine [periplasm] → H+ [cytosol] + L-Valine [cytosol]
   Genes: k79_24_49
   MetaNetX MNXR105188